1496.16375.PATRIC.KEGGprot.bhi (csbl/cdifficile_diet_interactions): Lipoic acid metabolism
Organism: an organism or community that the file does not name
3 reactions and 4 genes.
The model file names no subsystems; reactions are grouped by the subsystem or pathway that their identifiers have in BiGG, VMH, KEGG or MetaCyc, so a group may be only a fragment of its pathway.
The model names genes by KEGG entries, such as cdf:CD630_16540. These are probably homologs, not this organism's own genes.

1. ATP:lipoate adenylyltransferase (rxn15699_c), EC 2.7.7.63
   (R)-Lipoic acid + ATP -> PPi + Lipoyl-AMP  (cytosol)
   Genes: cdf:CD630_16540 or cdf:CD630_07330 or cdf:CD630_00460

2. rxn07585 (rxn07585_c), EC 2.7.7.63
   Lipoyl-AMP + Apoprotein <-> Protein N6-(lipoyl)lysine + AMP + 2 H+  (cytosol)
   Genes: cdf:CD630_16540 or cdf:CD630_07330 or cdf:CD630_00460

3. octanoyl-[acp]:protein N6-octanoyltransferase (rxn07580_c), EC 2.3.1.181
   Apoprotein + Octanoyl-ACP <-> Protein N6-(octanoyl)lysine + H+ + ACP  (cytosol)
   Genes: bdo:EL88_08185

Genes: cdf:CD630_16540, cdf:CD630_07330, cdf:CD630_00460, bdo:EL88_08185